L-arginine biosynthesis III (via N-acetyl-L-citrulline) in Blautia hansenii DSM 20583
Subsystem of Generated by homology with MetaCyc database (JunGeng/Microbiota-D3), a genome-scale metabolic model of Blautia hansenii DSM 20583. It holds 4 reactions and 5 genes.

1. arginosuccinate synthetase;argininosuccinate synthase, EC 6.3.4.5
   ATP + L-aspartate + L-citrulline -> AMP + L-arginino-succinate + diphosphate + H+  (system)
   Genes: CGC63_RS03825 [WP_040351316.1]
   Rhea 10932; KEGG R01954

2. argininosuccinate lyase;argininosuccinase, EC 4.3.2.1
   L-arginino-succinate <-> L-arginine + fumarate  (system)
   Genes: argH [WP_003021046.1]
   Rhea 24023; KEGG R01086

3. acetylornithine aminotransferase;acetylornithine transaminase;N-acetylornithine aminotransferase, EC 2.6.1.11
   2-oxoglutarate + N-acetyl-L-ornithine <-> N-acetyl-L-glutamate 5-semialdehyde + L-glutamate  (system)
   Genes: CGC63_RS10815 [WP_003019851.1]
   Rhea 18052; KEGG R02283

4. carbamoyl phosphate synthase;carbamoyl-phosphate synthetase;carbamoyl phosphate synthetase;glutamine-dependent carbamoyl-phosphate synthase;carbamoyl-phosphate synthase (glutamine-hydrolysing), EC 6.3.5.5
   2 ATP + L-glutamine + hydrogencarbonate + H2O -> 2 ADP + carbamoyl phosphate + L-glutamate + 2 H+ + phosphate  (system)
   Genes: carB [WP_003021073.1] or carB [WP_003023248.1] or CGC63_RS04240 [WP_003023250.1]
   Rhea 18634; KEGG R00575

Genes: CGC63_RS03825, argH, CGC63_RS10815, carB, CGC63_RS04240